Tyrosine metabolism in Homo sapiens
Subsystem of MCF7model_modified (SysBioChalmers/EnzymeConstrained_humanModels), a genome-scale metabolic model of Homo sapiens. It holds 9 reactions and 12 genes.

- formaldehyde + GSH ⇌ hydroxymethylglutathione in the cytosol. HMR_3935 (EC 4.4.1.22), encoded by HMGCL.
- phenylalanine → CO2 + phenethylamine in the cytosol. HMR_4681 (EC 4.1.1.28), encoded by DDC.
- H2O + O2 + phenethylamine → H2O2 + NH3 + phenylacetaldehyde in the cytosol. HMR_4682 (EC 1.4.3.4, 1.4.3.21), encoded by MAOB or MAOA.
- H2O + NAD+ + phenylacetaldehyde → H+ + NADH + phenylacetate in the cytosol. HMR_4683 (EC 1.2.1.5, 1.2.1.39), encoded by ALDH3B1 or ALDH3B2.
- H+ + NADPH + phenylacetate ⇌ H2O + NADP+ + phenylacetaldehyde in the cytosol. HMR_4686 (EC 1.2.1.5), encoded by ALDH3B1 or ALDH3B2.
- formaldehyde + GSH + NAD+ ⇌ formylglutathione + H+ + NADH in the cytosol. HMR_8530 (EC 1.1.1.1), encoded by ADHFE1 or ADH5.
- PAPS + triiodothyronine → 3,5,3-triiodothyronine-4-sulfate + PAP in the cytosol. HMR_8534 (EC 2.8.2.1), encoded by SULT1A1 or SULT1A2 or SULT1A4 or SULT1A3.
- H2O + NAD+ + phenylacetaldehyde → H+ + NADH + phenylacetate in the mitochondria. HMR_4685 (EC 1.2.1.5, 1.2.1.39), encoded by ALDH3B1 or ALDH3B2.
- H+ + NADPH + phenylacetate ⇌ H2O + NADP+ + phenylacetaldehyde in the mitochondria. HMR_4687 (EC 1.2.1.5), encoded by ALDH3B1 or ALDH3B2.

Genes: HMGCL, DDC, MAOB, MAOA, ALDH3B1, ALDH3B2, ADHFE1, ADH5, SULT1A1, SULT1A2, SULT1A4, SULT1A3